One subsystem of Path2Models BMID000000142316, a genome-scale metabolic model of Candidatus Methanomethylophilus alvus Mx1201: 1 reaction and 1 gene.
The model assigns no subsystems; reactions are grouped by the KEGG pathway of their KEGG reaction, so a group may be only a fragment of its pathway. Arrows are two-way because the pipeline did not curate directions.

reaction | equation | compartment | EC | gene rule | PMID
Isocitrate:NADP+ oxidoreductase (decarboxylating) | CO(2) + 2-oxoglutarate + NADPH ⇌ NADP(+) + isocitrate(3-) | intracellular | 1.1.1.42 | MMALV_RS02520 | -

Subsystem: Glutathione metabolism